3-chlorocatechol degradation I (ortho) in an organism or community that the file does not name
Subsystem of filtered-Reactions.tbl (DriesClose/Validation-PaRMMoSaHN), a genome-scale metabolic model of an organism or community that the file does not name. It holds 3 reactions and 1 gene.

1. 3-oxoadipate:NAD+ oxidoreductase, EC 1.3.1.32
   H+ + NADH + Maleylacetate -> NAD + 3-Oxoadipate  (cytosol)
   Genes: BCPNCO_18690

2. 3-oxoadipate:NADP+ oxidoreductase, EC 1.3.1.32
   H+ + NADPH + Maleylacetate -> NADP + 3-Oxoadipate  (cytosol)
   Genes: BCPNCO_18690

3. maleylacetate reductase, EC 1.3.1.32
   H+ + NADH + 5-Methylmaleylacetate -> NAD + 2-Methyl-3-oxoadipate  (cytosol)
   Genes: BCPNCO_18690